Pathway: Biosynthesis of nucleotide sugars - Rhizobium grahamii
KEGG pathway rgr01250
Organism: Rhizobium grahamii (Prokaryotes > Bacteria > Alphaproteobacteria > Rhizobium)
Projected from a reference pathway through KEGG orthologs, so not all of it need apply to this organism.
Class: Pathway map

[UDP-MurNAc biosynthesis, Fru-6P => UDP-MurNAc (module M00995, complete in this genome)]
Step 1: D-Fructose 6-phosphate => D-Glucosamine 6-phosphate. L-Glutamine + D-Fructose 6-phosphate <=> L-Glutamate + D-Glucosamine 6-phosphate (R00768, EC 2.6.1.16). Catalysed by glutamine---fructose-6-phosphate transaminase (isomerizing): glmS (FZ934_06345).
Step 2: D-Glucosamine 6-phosphate => alpha-D-Glucosamine 1-phosphate. alpha-D-Glucosamine 1-phosphate <=> D-Glucosamine 6-phosphate (R02060, EC 5.4.2.10). Catalysed by phosphoglucosamine mutase: FZ934_12825.
Step 3: alpha-D-Glucosamine 1-phosphate => N-Acetyl-alpha-D-glucosamine 1-phosphate. Acetyl-CoA + alpha-D-Glucosamine 1-phosphate <=> CoA + N-Acetyl-alpha-D-glucosamine 1-phosphate (R05332, EC 2.3.1.157). Catalysed by bifunctional UDP-N-acetylglucosamine pyrophosphorylase / glucosamine-1-phosphate N-acetyltransferase: glmU (FZ934_06340).
Step 4: N-Acetyl-alpha-D-glucosamine 1-phosphate => UDP-N-acetyl-alpha-D-glucosamine. UTP + N-Acetyl-alpha-D-glucosamine 1-phosphate <=> Diphosphate + UDP-N-acetyl-alpha-D-glucosamine (R00416, EC 2.7.7.23). Catalysed by bifunctional UDP-N-acetylglucosamine pyrophosphorylase / glucosamine-1-phosphate N-acetyltransferase: glmU.
Step 5: UDP-N-acetyl-alpha-D-glucosamine => UDP-N-acetyl-3-(1-carboxyvinyl)-D-glucosamine. Phosphoenolpyruvate + UDP-N-acetyl-alpha-D-glucosamine <=> UDP-N-acetyl-3-(1-carboxyvinyl)-D-glucosamine + Orthophosphate (R00660, EC 2.5.1.7). Catalysed by UDP-N-acetylglucosamine 1-carboxyvinyltransferase: murA (FZ934_00285).
Step 6: UDP-N-acetyl-3-(1-carboxyvinyl)-D-glucosamine => UDP-N-acetylmuramate. UDP-N-acetylmuramate + NAD+ <=> UDP-N-acetyl-3-(1-carboxyvinyl)-D-glucosamine + NADH + H+ (R03191, EC 1.3.1.98). Catalysed by UDP-N-acetylmuramate dehydrogenase: murB (FZ934_09255). Alternatively: UDP-N-acetylmuramate + NADP+ <=> UDP-N-acetyl-3-(1-carboxyvinyl)-D-glucosamine + NADPH + H+ (R03192, EC 1.3.1.98). Catalysed by UDP-N-acetylmuramate dehydrogenase: murB.

[UDP-Glc biosynthesis, Glc => UDP-Glc (module M00549, complete in this genome)]
Step 1: alpha-D-Glucose => alpha-D-Glucose 6-phosphate. ATP + alpha-D-Glucose <=> ADP + alpha-D-Glucose 6-phosphate (R01786, EC 2.7.1.2). Catalysed by glucokinase: FZ934_17550. Alternatively: Polyphosphate + alpha-D-Glucose <=> Polyphosphate + alpha-D-Glucose 6-phosphate (R02189, EC 2.7.1.63). Catalysed by polyphosphate glucokinase: FZ934_21565.
Step 2: alpha-D-Glucose 6-phosphate => D-Glucose 1-phosphate. D-Glucose 1-phosphate <=> alpha-D-Glucose 6-phosphate (R00959, EC 5.4.2.2). Catalysed by phosphoglucomutase: FZ934_13685.
Step 3: D-Glucose 1-phosphate => UDP-glucose. UTP + D-Glucose 1-phosphate <=> Diphosphate + UDP-glucose (R00289, EC 2.7.7.9). Catalysed by UTP--glucose-1-phosphate uridylyltransferase: galU (FZ934_13400).

[dTDP-L-Rha biosynthesis, Glc-1P => dTDP-L-Rha (module M00793, complete in this genome)]
Step 1: D-Glucose 1-phosphate => dTDP-glucose. dTTP + D-Glucose 1-phosphate <=> Diphosphate + dTDP-glucose (R02328, EC 2.7.7.24). Catalysed by glucose-1-phosphate thymidylyltransferase: rfbA (FZ934_26000).
Step 2: dTDP-glucose => dTDP-4-oxo-6-deoxy-D-glucose. dTDP-glucose <=> dTDP-4-oxo-6-deoxy-D-glucose + H2O (R06513, EC 4.2.1.46). Catalysed by dTDP-glucose 4,6-dehydratase: rfbB (FZ934_26010).
Step 3: dTDP-4-oxo-6-deoxy-D-glucose <=> dTDP-4-dehydro-beta-L-rhamnose (R06514, EC 5.1.3.13). Catalysed by dTDP-4-dehydrorhamnose 3,5-epimerase: rfbC (FZ934_25995).
Step 4: dTDP-4-dehydro-beta-L-rhamnose => dTDP-L-rhamnose. dTDP-L-rhamnose + NADP+ <=> dTDP-4-dehydro-beta-L-rhamnose + NADPH + H+ (R02777, EC 1.1.1.133). Catalysed by dTDP-4-dehydrorhamnose reductase: rfbD (FZ934_26005), FZ934_27430.

[GDP-L-Fuc biosynthesis, GDP-Man => GDP-L-Fuc (module M01016, complete in this genome)]
Step 1: GDP-mannose => GDP-4-dehydro-6-deoxy-D-mannose. GDP-mannose <=> GDP-4-dehydro-6-deoxy-D-mannose + H2O (R00888, EC 4.2.1.47). Catalysed by GDPmannose 4,6-dehydratase: gmd (FZ934_17475).
Step 2: GDP-4-dehydro-6-deoxy-D-mannose => GDP-L-fucose. GDP-L-fucose + NADP+ <=> GDP-4-dehydro-6-deoxy-D-mannose + NADPH + H+ (R05692, EC 1.1.1.271). Catalysed by GDP-L-fucose synthase: FZ934_17480.

[UDP-GlcA/GalA biosynthesis, UDP-Glc => UDP-GlcA => UDP-GalA (module M00999, complete in this genome)]
Step 1: UDP-glucose => UDP-glucuronate. UDP-glucose + H2O + 2 NAD+ <=> UDP-glucuronate + 2 NADH + 2 H+ (R00286, EC 1.1.1.22). Catalysed by UDPglucose 6-dehydrogenase: FZ934_11665, FZ934_14285.
Step 2: UDP-glucuronate <=> UDP-D-galacturonate (R01385, EC 5.1.3.6). Catalysed by UDP-glucuronate 4-epimerase: FZ934_11670.

[UDP-Galf biosynthesis, UDP-Glc => UDP-Galf (module M01004, complete in this genome)]
Step 1: UDP-glucose <=> UDP-alpha-D-galactose (R00291, EC 5.1.3.2). Catalysed by UDP-glucose 4-epimerase: galE (FZ934_00245), galE (FZ934_16175).
Step 2: UDP-alpha-D-galactose <=> UDP-alpha-D-galactofuranose (R00505, EC 5.4.99.9). Catalysed by UDP-galactopyranose mutase: glf (FZ934_11095).

[CMP-KDO biosynthesis, ribulose-5P => CMP-KDO (module M00063, partly present)]
Step 1: D-Ribulose 5-phosphate => D-Arabinose 5-phosphate. D-Arabinose 5-phosphate <=> D-Ribulose 5-phosphate (R01530, EC 5.3.1.13). Catalysed by arabinose-5-phosphate isomerase: FZ934_13385.
Step 2: D-Arabinose 5-phosphate => 3-Deoxy-D-manno-octulosonate 8-phosphate. 3-Deoxy-D-manno-octulosonate 8-phosphate + Orthophosphate <=> Phosphoenolpyruvate + D-Arabinose 5-phosphate + H2O (R03254, EC 2.5.1.55). Catalysed by 2-dehydro-3-deoxyphosphooctonate aldolase (KDO 8-P synthase): kdsA (FZ934_06060).
Step 3: 3-Deoxy-D-manno-octulosonate 8-phosphate => 3-Deoxy-D-manno-octulosonate. Reaction R03350. No gene is listed for this step.
Step 4: 3-Deoxy-D-manno-octulosonate => CMP-3-deoxy-D-manno-octulosonate. CTP + 3-Deoxy-D-manno-octulosonate <=> Diphosphate + CMP-3-deoxy-D-manno-octulosonate (R03351, EC 2.7.7.38). Catalysed by 3-deoxy-manno-octulosonate cytidylyltransferase (CMP-KDO synthetase): FZ934_16775.

[GDP-D-Rha4N biosynthesis, Fru-6P => GDP-D-Rha4N (module M01006, partly present)]
Step 1: D-Fructose 6-phosphate <=> D-Mannose 6-phosphate. Reaction R00772. No gene is listed for this step.
Step 2: D-Mannose 6-phosphate <=> D-Mannose 1-phosphate (R01818, EC 5.4.2.8). Catalysed by phosphomannomutase: FZ934_11655.
Step 3: D-Mannose 1-phosphate => GDP-mannose. GTP + D-Mannose 1-phosphate <=> Diphosphate + GDP-mannose (R00885, EC 2.7.7.13). Catalysed by mannose-1-phosphate guanylyltransferase: FZ934_11660.
Step 4: GDP-mannose => GDP-4-dehydro-6-deoxy-D-mannose. Reaction R00888 (gmd), as in step 1 of module M01016.
Step 5: GDP-4-dehydro-6-deoxy-D-mannose => GDP-4-amino-4,6-dideoxy-alpha-D-mannose. Reaction R10460. No gene is listed for this step.

[UDP-MurNAc biosynthesis, anhMurNAc => UDP-MurNAc (module M00996, partly present)]
Step 1: 1,6-Anhydro-N-acetyl-beta-muramate => N-Acetylmuramic acid 6-phosphate. ATP + 1,6-Anhydro-N-acetyl-beta-muramate + H2O <=> ADP + N-Acetylmuramic acid 6-phosphate (R12755, EC 2.7.1.170). Catalysed by anhydro-N-acetylmuramic acid kinase: FZ934_07070.
Step 2: N-Acetylmuramic acid 6-phosphate => N-Acetylmuramate. Reaction R11785. No gene is listed for this step.
Step 3: N-Acetylmuramate => N-Acetylmuramic acid alpha-1-phosphate. N-Acetylmuramate + ATP <=> N-Acetylmuramic acid alpha-1-phosphate + ADP (R11024, EC 2.7.1.221). Catalysed by N-acetylmuramate 1-kinase: tsaE (FZ934_16515).
Step 4: N-Acetylmuramic acid alpha-1-phosphate => UDP-N-acetylmuramate. N-Acetylmuramic acid alpha-1-phosphate + UTP <=> UDP-N-acetylmuramate + Diphosphate (R11025, EC 2.7.7.99). Catalysed by N-acetyl-alpha-D-muramate 1-phosphate uridylyltransferase: FZ934_16510.

[CDP-Abe biosynthesis, Glc-1P => CDP-Abe (module M01030, partly present)]
Step 1: D-Glucose 1-phosphate => CDP-glucose. CTP + D-Glucose 1-phosphate <=> Diphosphate + CDP-glucose (R00956, EC 2.7.7.33). Catalysed by glucose-1-phosphate cytidylyltransferase: rfbF (FZ934_27445).
Step 2: CDP-glucose => CDP-4-dehydro-6-deoxy-D-glucose. CDP-glucose <=> CDP-4-dehydro-6-deoxy-D-glucose + H2O (R02426, EC 4.2.1.45). Catalysed by CDP-glucose 4,6-dehydratase: rfbG (FZ934_27440).
Step 3: CDP-4-dehydro-6-deoxy-D-glucose => CDP-4-dehydro-3,6-dideoxy-D-glucose. Reaction R03391 or R03392. No gene is listed for this step.
Step 4: CDP-4-dehydro-3,6-dideoxy-D-glucose => CDP-abequose. Reaction R08711. No gene is listed for this step.

[Further reactions]
- UDP-N-acetyl-alpha-D-glucosamine => UDP-2-acetamido-2,6-dideoxy-beta-L-arabino-hexos-4-ulose. UDP-N-acetyl-alpha-D-glucosamine <=> UDP-2-acetamido-2,6-dideoxy-beta-L-arabino-hexos-4-ulose + H2O (R09697, EC 4.2.1.115). Catalysed by UDP-N-acetylglucosamine 4,6-dehydratase: pseB (FZ934_17465).
- UDP-N-acetyl-alpha-D-glucosamine => UDP-2-acetamido-4-dehydro-2,6-dideoxyglucose. UDP-N-acetyl-alpha-D-glucosamine <=> UDP-2-acetamido-4-dehydro-2,6-dideoxyglucose + H2O (R10266, EC 4.2.1.135). Catalysed by UDP-N-acetylglucosamine 4,6-dehydratase: FZ934_21185.
- Pseudaminic acid => CMP-pseudaminic acid. Pseudaminic acid + CTP <=> CMP-pseudaminic acid + Diphosphate (R09843, EC 2.7.7.81). Catalysed by pseudaminic acid cytidylyltransferase: pseF (FZ934_17375).
- UDP-N-acetyl-alpha-D-glucosamine => UDP-N-acetyl-2-amino-2-deoxy-D-glucuronate. UDP-N-acetyl-alpha-D-glucosamine + 2 NAD+ + H2O <=> UDP-N-acetyl-2-amino-2-deoxy-D-glucuronate + 2 NADH + 2 H+ (R00421, EC 1.1.1.136). Catalysed by UDP-N-acetyl-D-glucosamine dehydrogenase: FZ934_25845.
- UDP-glucuronate => UDP-D-xylose. UDP-glucuronate <=> UDP-D-xylose + CO2 (R01384, EC 4.1.1.35). Catalysed by UDP-glucuronate decarboxylase: FZ934_14290.
- D-Glucose 1-phosphate => ADP-glucose. ATP + D-Glucose 1-phosphate <=> Diphosphate + ADP-glucose (R00948, EC 2.7.7.27). Catalysed by glucose-1-phosphate adenylyltransferase: glgC (FZ934_13675).
- GDP-mannose => GDP-D-mannuronate. GDP-mannose + H2O + 2 NAD+ <=> GDP-D-mannuronate + 2 NADH + 2 H+ (R00880, EC 1.1.1.132). Catalysed by GDP-mannose 6-dehydrogenase: FZ934_26065.
- GDP-mannose <=> GDP-L-galactose (R00889, EC 5.1.3.18). Catalysed by GDP-D-mannose 3', 5'-epimerase: FZ934_11625.
- GDP-mannose <=> GDP-L-gulose (R07672, EC 5.1.3.18). Catalysed by GDP-D-mannose 3', 5'-epimerase: FZ934_11625.
- alpha-D-Glucose 6-phosphate <=> D-Fructose 6-phosphate (R13199, EC 5.3.1.9). Catalysed by glucose-6-phosphate isomerase: FZ934_18795.
- UDP-glucose => UDP-6-sulfoquinovose. UDP-glucose + Sulfite <=> UDP-6-sulfoquinovose + H2O (R05775, EC 3.13.1.1). Catalysed by UDP-sulfoquinovose synthase: FZ934_12880.
- UDP-L-arabinose <=> UDP-L-arabinofuranose (R09009, EC 5.4.99.9). Catalysed by UDP-galactopyranose mutase: glf.
- N-Acetyl-D-glucosamine => N-Acetyl-alpha-D-glucosamine 1-phosphate. N-Acetyl-D-glucosamine + ATP <=> N-Acetyl-alpha-D-glucosamine 1-phosphate + ADP (R08968, EC 2.7.1.162, 2.7.1.-). Catalysed by N-acetylmuramate 1-kinase: tsaE.
- D-Fructose => D-Fructose 6-phosphate. ATP + D-Fructose <=> ADP + D-Fructose 6-phosphate (R00760, EC 2.7.1.4). Catalysed by fructokinase: FZ934_18785.

[Modules complete in this genome]
- UDP-Glc biosynthesis, Glc => UDP-Glc (M00549)
- dTDP-L-Rha biosynthesis, Glc-1P => dTDP-L-Rha (M00793)
- UDP-GlcNAc biosynthesis, prokaryotes, Fru-6P => UDP-GlcNAc (M00909)
- UDP-MurNAc biosynthesis, Fru-6P => UDP-MurNAc (M00995)
- GDP-L-Fuc biosynthesis, GDP-Man => GDP-L-Fuc (M01016)
- UDP-GlcA/GalA biosynthesis, UDP-Glc => UDP-GlcA => UDP-GalA (M00999)
- UDP-Galf biosynthesis, UDP-Glc => UDP-Galf (M01004)
